A KEGG organism pathway
Organism: Paenibacillus mucilaginosus KNP414 (Prokaryotes > Bacteria > Bacilli > Paenibacillus) (part 8 of 9)
Derived from the reference map by orthology, which does not show that the pathway is active here.

[Further reactions]
* Links Enzyme N6-(lipoyl)lysine + 4-Methyl-2-oxopentanoate and [Dihydrolipoyllysine-residue (2-methylpropanoyl)transferase] S-(3-methylbutanoyl)dihydrolipoyllysine. 4-Methyl-2-oxopentanoate + Enzyme N6-(lipoyl)lysine <=> [Dihydrolipoyllysine-residue (2-methylpropanoyl)transferase] S-(3-methylbutanoyl)dihydrolipoyllysine + CO2 (R01702, EC 1.2.4.4). Catalysed by 2-oxoisovalerate dehydrogenase E1 component subunit alpha: bfmBAA; 2-oxoisovalerate dehydrogenase E1 component subunit beta: bfmBAB.
* 1,4-beta-D-Mannan <=> D-Mannose. 1,4-beta-D-Mannan + (n-1) H2O <=> n D-Mannose (R01332, EC 3.2.1.78). Catalysed by mannan endo-1,4-beta-mannosidase: KNP414_01327, KNP414_02114, KNP414_02118, KNP414_04275, KNP414_04638, KNP414_04681; mannan endo-1,4-beta-mannosidase: KNP414_05546.
* L-Alanine <=> Pyruvate. L-Alanine + NAD+ + H2O <=> Pyruvate + Ammonia + NADH + H+ (R00396, EC 1.4.1.1). Catalysed by alanine dehydrogenase: ald (KNP414_02703), ald2 (KNP414_03280).
* L-Alanine <=> D-Alanine (R00401, EC 5.1.1.1). Catalysed by alanine racemase: KNP414_00640, KNP414_03279.
* 2,3-Dihydroxytoluene <=> 2-Hydroxy-6-keto-2,4-heptadienoate. 2,3-Dihydroxytoluene + Oxygen <=> 2-Hydroxy-6-keto-2,4-heptadienoate (R04089, EC 1.13.11.2). Catalysed by catechol 2,3-dioxygenase: KNP414_07199.
* 4-Guanidinobutanamide <=> 4-Guanidinobutanoate. 4-Guanidinobutanamide + H2O <=> 4-Guanidinobutanoate + Ammonia (R03180, EC 3.5.1.4). Catalysed by amidase: KNP414_02185, KNP414_05979, KNP414_07171.
* L-Arginine <=> D-Arginine (R00567, EC 5.1.1.10). Catalysed by amino-acid racemase: ygeA.
* D-Arginine <=> 5-Guanidino-2-oxopentanoate. D-Arginine + 2-Oxo acid <=> 5-Guanidino-2-oxopentanoate + D-Amino acid (R02924, EC 2.6.1.21). Catalysed by D-alanine transaminase: KNP414_01685.
* Indole <=> L-Tryptophan. L-Serine + Indole <=> L-Tryptophan + H2O (R00674, EC 4.2.1.20). Catalysed by tryptophan synthase alpha chain: KNP414_02797; tryptophan synthase beta chain: trpB.
* D-Glucono-1,5-lactone <=> beta-D-Glucose. beta-D-Glucose + NAD+ <=> D-Glucono-1,5-lactone + NADH + H+ (R01520, EC 1.1.1.47). Catalysed by glucose 1-dehydrogenase: KNP414_02359.
* D-Glucono-1,5-lactone <=> beta-D-Glucose. beta-D-Glucose + NADP+ <=> D-Glucono-1,5-lactone + NADPH + H+ (R01521, EC 1.1.1.47). Catalysed by glucose 1-dehydrogenase: KNP414_02359.
* D-Gluconic acid <=> 6-Phospho-D-gluconate. ATP + D-Gluconic acid <=> ADP + 6-Phospho-D-gluconate (R01737, EC 2.7.1.12). Catalysed by gluconokinase: gntK (KNP414_00815), KNP414_03934.
* 2-Dehydro-3-deoxy-D-gluconate <=> (4S)-4,6-Dihydroxy-2,5-dioxohexanoate. 2-Dehydro-3-deoxy-D-gluconate + NAD+ <=> (4S)-4,6-Dihydroxy-2,5-dioxohexanoate + NADH + H+ (R01542, EC 1.1.1.127). Catalysed by 2-dehydro-3-deoxy-D-gluconate 5-dehydrogenase: KNP414_00578, kduD (KNP414_04337).
* O-Phospho-L-serine <=> L-Cysteine. O-Phospho-L-serine + Hydrogen sulfide <=> L-Cysteine + Orthophosphate (R07274, EC 2.5.1.47). Catalysed by cysteine synthase: cysK, ytkP, cysK2.
* Thiamine <=> 5-(2-Hydroxyethyl)-4-methylthiazole + 4-Amino-5-hydroxymethyl-2-methylpyrimidine. Thiamine + H2O <=> 4-Amino-5-hydroxymethyl-2-methylpyrimidine + 5-(2-Hydroxyethyl)-4-methylthiazole + H+ (R02133, EC 3.5.99.2). Catalysed by thiaminase (transcriptional activator TenA): KNP414_06160, tenA (KNP414_06564).
* N-Formyl-4-amino-5-aminomethyl-2-methylpyrimidine <=> 4-Amino-5-aminomethyl-2-methylpyrimidine. N-Formyl-4-amino-5-aminomethyl-2-methylpyrimidine + H2O <=> 4-Amino-5-aminomethyl-2-methylpyrimidine + Formate (R11313, EC 3.5.1.-). Catalysed by formylaminopyrimidine deformylase: ylmB (KNP414_06161).
* 4-Amino-5-aminomethyl-2-methylpyrimidine <=> 4-Amino-5-hydroxymethyl-2-methylpyrimidine. 4-Amino-5-aminomethyl-2-methylpyrimidine + H2O <=> 4-Amino-5-hydroxymethyl-2-methylpyrimidine + Ammonia (R09993, EC 3.5.99.2). Catalysed by thiaminase (transcriptional activator TenA): KNP414_06160, tenA.
* Thymine <=> Thymidine. Thymidine + Orthophosphate <=> Thymine + 2-Deoxy-D-ribose 1-phosphate (R01570, EC 2.4.2.2). Catalysed by pyrimidine-nucleoside phosphorylase: pdp; purine/pyrimidine-nucleoside phosphorylase: KNP414_00664.
* Thymidine <=> dTMP. ATP + Thymidine <=> ADP + dTMP (R01567, EC 2.7.1.21). Catalysed by thymidine kinase: tdk (KNP414_07372).
* dTTP <=> dTMP. dTTP + H2O <=> dTMP + Diphosphate (R11323, EC 3.6.1.-). Catalysed by nucleoside triphosphate pyrophosphatase: KNP414_06450.
* Thymidine <=> dTMP. dTMP + H2O <=> Thymidine + Orthophosphate (R01569, EC 3.1.3.5, 3.1.3.89). Catalysed by 5'-nucleotidase: KNP414_01180; 2',3'-cyclic-nucleotide 2'-phosphodiesterase / 3'-nucleotidase / 5'-nucleotidase: KNP414_06326; 5'-deoxynucleotidase: KNP414_01286; 5'-nucleotidase / UDP-sugar diphosphatase: KNP414_07378.
* 7,8-Diaminononanoate <=> 8-Amino-7-(carboxyamino)nonanoate. 7,8-Diaminononanoate + CO2 <=> 8-Amino-7-(carboxyamino)nonanoate (R12933, EC 6.3.3.3). Catalysed by dethiobiotin synthetase: KNP414_00573.
* 3-Hydroxypimeloyl-CoA <=> 3-Oxopimeloyl-CoA. 3-Hydroxypimeloyl-CoA + NAD+ <=> 3-Oxopimeloyl-CoA + NADH + H+ (R05305, EC 1.1.1.35). Catalysed by 3-hydroxyacyl-CoA dehydrogenase: fadN.
* 3-Oxopimeloyl-CoA <=> Glutaryl-CoA. 3-Oxopimeloyl-CoA + CoA <=> Glutaryl-CoA + Acetyl-CoA (R05586, EC 2.3.1.16). Catalysed by acetyl-CoA acyltransferase: fadA.
* Biotin <=> Biotinyl-5'-AMP. ATP + Biotin <=> Diphosphate + Biotinyl-5'-AMP (R01074, EC 6.3.4.15). Catalysed by BirA family transcriptional regulator, biotin operon repressor / biotin---[acetyl-CoA-carboxylase] ligase: KNP414_02821.
* Biotinyl-5'-AMP <=> Holo-[carboxylase]. Biotinyl-5'-AMP + Apo-[carboxylase] <=> AMP + Holo-[carboxylase] (R05145, EC 6.3.4.15). Catalysed by BirA family transcriptional regulator, biotin operon repressor / biotin---[acetyl-CoA-carboxylase] ligase: KNP414_02821.
* Allantoate <=> (S)-Ureidoglycine. Allantoate + H2O <=> (S)-Ureidoglycine + Ammonia + CO2 (R02423, EC 3.5.3.9). Catalysed by allantoate deiminase: KNP414_02472, KNP414_03239.
* (S)-Ureidoglycolate <=> Urea. (S)-Ureidoglycolate <=> Glyoxylate + Urea (R00776, EC 4.3.2.3). Catalysed by ureidoglycolate lyase: KNP414_02031.
* Urea <=> Urea-1-carboxylate. ATP + Urea + HCO3- <=> ADP + Orthophosphate + Urea-1-carboxylate (R00774, EC 6.3.4.6). Catalysed by urea/guanidine carboxylase: KNP414_00846.
* Urea-1-carboxylate <=> CO2. Urea-1-carboxylate + H2O <=> 2 CO2 + 2 Ammonia (R00005, EC 3.5.1.54). Catalysed by allophanate hydrolase: KNP414_00847.
* Urea <=> HCO3-. Urea + 2 H2O <=> HCO3- + 2 Ammonia (R13420, EC 3.5.1.5). Catalysed by urease subunit alpha: ureC (KNP414_03696); urease subunit beta: ureB (KNP414_03695); urease subunit gamma: ureA (KNP414_03694).
* HCO3- <=> CO2. HCO3- + H+ <=> CO2 + H2O (R10092, EC 4.2.1.1). Catalysed by carbonic anhydrase: ytiB (KNP414_02880), yvdA (KNP414_05473); carbonic anhydrase: KNP414_06933.
* (S)-Ureidoglycine <=> Glycine. (S)-Ureidoglycine + Glyoxylate <=> Glycine + Oxalureate (R10908, EC 2.6.1.112). Catalysed by (S)-ureidoglycine---glyoxylate transaminase: pucG (KNP414_03240).
* Starch <=> alpha-D-Glucose. Starch + H2O <=> D-Glucose + Starch (R01790, EC 3.2.1.3). Catalysed by glucoamylase: KNP414_01544.
* Starch <=> Dextrin. Starch <=> Dextrin + Maltose (R02112, EC 3.2.1.1, 3.2.1.133, 3.2.1.2). Catalysed by alpha-amylase: KNP414_01446, KNP414_03939; beta-amylase: KNP414_01451; cyclomaltodextrinase / maltogenic alpha-amylase / neopullulanase: KNP414_02633, KNP414_04471, nplT (KNP414_07474).
* Cyclomaltodextrin <=> Maltodextrin. Cyclomaltodextrin + H2O <=> Maltodextrin (R03122, EC 3.2.1.54). Catalysed by cyclomaltodextrinase / maltogenic alpha-amylase / neopullulanase: KNP414_02633, KNP414_04471, nplT.
* Maltodextrin <=> Maltose. Maltodextrin + H2O <=> Maltose (R11262, EC 3.2.1.1, 3.2.1.133, 3.2.1.2). Catalysed by alpha-amylase: KNP414_01446, KNP414_03939; beta-amylase: KNP414_01451; cyclomaltodextrinase / maltogenic alpha-amylase / neopullulanase: KNP414_02633, KNP414_04471, nplT.
* Maltose <=> D-Glucose. Maltose + H2O <=> 2 D-Glucose (R00028, EC 3.2.1.20). Catalysed by alpha-glucosidase: KNP414_02269, malL2.
* S-Adenosyl-L-homocysteine <=> S-Inosyl-L-homocysteine. S-Adenosyl-L-homocysteine + H2O <=> S-Inosyl-L-homocysteine + Ammonia (R00193, EC 3.5.4.28). Catalysed by 5-methylthioadenosine/S-adenosylhomocysteine deaminase: KNP414_00825, KNP414_01076, KNP414_01445, KNP414_02831.
* 4a-Hydroxytetrahydrobiopterin <=> Dihydrobiopterin. 4a-Hydroxytetrahydrobiopterin <=> Dihydrobiopterin + H2O (R04734, EC 4.2.1.96). Catalysed by 4a-hydroxytetrahydrobiopterin dehydratase: KNP414_07676.
* Tetrahydrobiopterin <=> 7,8-Dihydrobiopterin. Tetrahydrobiopterin + NADP+ <=> 7,8-Dihydrobiopterin + NADPH + H+ (R11765, EC 1.5.1.3). Catalysed by dihydrofolate reductase: KNP414_00957.
* Naringenin 7-O-beta-D-glucoside <=> Naringin. Naringin + H2O <=> Naringenin 7-O-beta-D-glucoside + beta-L-Rhamnose (R13064, EC 3.2.1.40). Catalysed by alpha-L-rhamnosidase: KNP414_01846, KNP414_01849, KNP414_02108, KNP414_02275, KNP414_03204, KNP414_03658, KNP414_04381, KNP414_04752, KNP414_04757, KNP414_05942.
* Naringenin <=> Naringenin 7-O-beta-D-glucoside. Naringenin 7-O-beta-D-glucoside + H2O <=> Naringenin + beta-D-Glucose (R13081, EC 3.2.1.21). Catalysed by beta-glucosidase: bglB, KNP414_01385, KNP414_01844, gluA, KNP414_04223, KNP414_05526; beta-glucosidase: bglA, KNP414_03656, KNP414_03863.
* L-2,4-Diaminobutanoate <=> 1,3-Diaminopropane. L-2,4-Diaminobutanoate <=> 1,3-Diaminopropane + CO2 (R07650, EC 4.1.1.86). Catalysed by L-2,4-diaminobutyrate decarboxylase: KNP414_07059.
* (S)-4-Hydroxymandelonitrile <=> Dhurrin. Dhurrin + H2O <=> (S)-4-Hydroxymandelonitrile + beta-D-Glucose (R10035, EC 3.2.1.21). Catalysed by beta-glucosidase: bglB, KNP414_01385, KNP414_01844, gluA, KNP414_04223, KNP414_05526; beta-glucosidase: bglA, KNP414_03656, KNP414_03863.
* Reduced FMN <=> FMN. Reduced FMN + NADP+ <=> FMN + NADPH + H+ (R05706, EC 1.5.1.38). Catalysed by FMN reductase: KNP414_03066; FMN reductase (NADPH): KNP414_04514, KNP414_06966.
* Reduced FMN <=> Dimethylbenzimidazole. Reduced FMN + Oxygen <=> Dimethylbenzimidazole + D-Erythrose 4-phosphate + H2O (R09083, EC 1.13.11.79). Catalysed by 5,6-dimethylbenzimidazole synthase: KNP414_07714.
* Reduced FMN <=> Prenylated FMNH2. Dimethylallyl phosphate + Reduced FMN <=> Prenylated FMNH2 + Orthophosphate (R11225, EC 2.5.1.129). Catalysed by flavin prenyltransferase: KNP414_02783.
* L-Ribulose 5-phosphate <=> L-Ribulose. ATP + L-Ribulose <=> ADP + L-Ribulose 5-phosphate (R02439, EC 2.7.1.16). Catalysed by L-ribulokinase: araB.
* S-(Hydroxymethyl)glutathione <=> S-Formylglutathione. S-(Hydroxymethyl)glutathione + NAD+ <=> S-Formylglutathione + NADH + H+ (R06983, EC 1.1.1.284). Catalysed by S-(hydroxymethyl)glutathione dehydrogenase / alcohol dehydrogenase: adhB, adhB2, adhB3.
* D-Galacturonate <=> D-Galactaro-1,5-lactone. D-Galacturonate + NAD+ <=> D-Galactaro-1,5-lactone + NADH + H+ (R10841, EC 1.1.1.203). Catalysed by uronate dehydrogenase: KNP414_00279.
* Molybdoenzyme molybdenum cofactor <=> Guanylyl molybdenum cofactor. Molybdoenzyme molybdenum cofactor + GTP <=> Guanylyl molybdenum cofactor + Diphosphate (R11581, EC 2.7.7.77). Catalysed by molybdenum cofactor guanylyltransferase: KNP414_01432, KNP414_03525, KNP414_03969.
* Molybdoenzyme molybdenum cofactor <=> Cytidylyl molybdenum cofactor. Molybdoenzyme molybdenum cofactor + CTP <=> Cytidylyl molybdenum cofactor + Diphosphate (R11582, EC 2.7.7.76). Catalysed by molybdenum cofactor cytidylyltransferase: KNP414_03219.
* 5-Oxoproline <=> L-Glutamate. ATP + 5-Oxoproline + 2 H2O <=> ADP + Orthophosphate + L-Glutamate (R00251, EC 3.5.2.9). Catalysed by 5-oxoprolinase (ATP-hydrolysing) subunit A: ycsF (KNP414_06862).
* Propanoate <=> Propanoyl-CoA. ATP + Propanoate + CoA <=> AMP + Diphosphate + Propanoyl-CoA (R00925, EC 6.2.1.1). Catalysed by acetyl-CoA synthetase: acsA.
* Propanoate <=> Propanoyl phosphate. ATP + Propanoate <=> ADP + Propanoyl phosphate (R01353, EC 2.7.2.1). Catalysed by acetate kinase: ackA.
* D-Tagatose 6-phosphate <=> D-Tagatose 1,6-bisphosphate. D-Tagatose 6-phosphate + ATP <=> D-Tagatose 1,6-bisphosphate + ADP (R03236, EC 2.7.1.11). Catalysed by 6-phosphofructokinase 1: pfkA.
* D-Tagatose 6-phosphate <=> D-Tagatose 1,6-bisphosphate. CTP + D-Tagatose 6-phosphate <=> CDP + D-Tagatose 1,6-bisphosphate (R03237, EC 2.7.1.11). Catalysed by 6-phosphofructokinase 1: pfkA.
* D-Tagatose 6-phosphate <=> D-Tagatose 1,6-bisphosphate. UTP + D-Tagatose 6-phosphate <=> UDP + D-Tagatose 1,6-bisphosphate (R03238, EC 2.7.1.11). Catalysed by 6-phosphofructokinase 1: pfkA.
* D-Tagatose 6-phosphate <=> D-Tagatose 1,6-bisphosphate. ITP + D-Tagatose 6-phosphate <=> IDP + D-Tagatose 1,6-bisphosphate (R03239, EC 2.7.1.11). Catalysed by 6-phosphofructokinase 1: pfkA.
* myo-Inositol 4-phosphate <=> myo-Inositol. myo-Inositol 4-phosphate + H2O <=> myo-Inositol + Orthophosphate (R01186, EC 3.1.3.25). Catalysed by myo-inositol-1(or 4)-monophosphatase: KNP414_00552, KNP414_01938, KNP414_02616, KNP414_05196.
* 4-Aminobutyraldehyde <=> 4-Aminobutanoate. 4-Aminobutyraldehyde + NADP+ + H2O <=> 4-Aminobutanoate + NADPH + H+ (R01986, EC 1.2.1.3). Catalysed by aldehyde dehydrogenase (NAD+): aldHT, dhaS, ywdH.
* 4-Aminobutyraldehyde <=> 4-Aminobutanoate. 4-Aminobutyraldehyde + NAD+ + H2O <=> 4-Aminobutanoate + NADH + H+ (R02549, EC 1.2.1.3). Catalysed by aldehyde dehydrogenase (NAD+): aldHT, dhaS, ywdH.
* Putrescine <=> N-Acetylputrescine. Acetyl-CoA + Putrescine <=> CoA + N-Acetylputrescine (R01154, EC 2.3.1.57). Catalysed by diamine N-acetyltransferase: KNP414_04298, KNP414_05153.
* Putrescine <=> 4-Aminobutyraldehyde. Putrescine + 2-Oxoglutarate <=> 4-Aminobutyraldehyde + L-Glutamate (R01155, EC 2.6.1.82). Catalysed by putrescine aminotransferase: patA2.
* 5-Hydroxy-N-formylkynurenine <=> 5-Hydroxykynurenine. 5-Hydroxy-N-formylkynurenine + H2O <=> 5-Hydroxykynurenine + Formate (R04911, EC 3.5.1.9). Catalysed by arylformamidase: KNP414_03552.
* 3,4-Dihydroxymandelaldehyde <=> 3,4-Dihydroxyphenylethyleneglycol. 3,4-Dihydroxyphenylethyleneglycol + NAD+ <=> 3,4-Dihydroxymandelaldehyde + NADH + H+ (R04880, EC 1.1.1.1). Catalysed by S-(hydroxymethyl)glutathione dehydrogenase / alcohol dehydrogenase: adhB, adhB2, adhB3; acetaldehyde dehydrogenase / alcohol dehydrogenase: adh2.
* Creatinine <=> Creatine. Creatinine + H2O <=> Creatine (R01884, EC 3.5.2.10). Catalysed by creatinine amidohydrolase: KNP414_01732, KNP414_03226, KNP414_04437.
* Creatinine <=> N-Methylhydantoin. Creatinine + H2O <=> N-Methylhydantoin + Ammonia (R02922, EC 3.5.4.21). Catalysed by cytosine/creatinine deaminase: KNP414_03230, KNP414_03233.
* L-Glutamate 5-semialdehyde <=> L-Glutamate. L-Glutamate 5-semialdehyde + NAD+ + H2O <=> L-Glutamate + NADH + H+ (R00245, EC 1.2.1.88). Catalysed by 1-pyrroline-5-carboxylate dehydrogenase: rocA.
* 3'-Phosphoadenylyl sulfate <=> Adenylyl sulfate. 3'-Phosphoadenylyl sulfate + H2O <=> Adenylyl sulfate + Orthophosphate (R00508, EC 3.1.3.7). Catalysed by bifunctional oligoribonuclease and PAP phosphatase NrnA: KNP414_05769.
* D-Galactose <=> D-Tagatose (R13545, EC 5.3.1.4). Catalysed by L-arabinose isomerase: araA.
* Arabinan <=> L-Arabinose. Arabinan + H2O <=> Arabinan + L-Arabinose (R01762, EC 3.2.1.55). Catalysed by alpha-L-arabinofuranosidase: xsa2 (KNP414_05326), xsa3 (KNP414_06189), abfA (KNP414_06388); arabinoxylan arabinofuranohydrolase: xynD (KNP414_04357).
* Lactose <=> alpha-D-Glucose + D-Galactose. Lactose + H2O <=> alpha-D-Glucose + D-Galactose (R01678, EC 3.2.1.23). Catalysed by beta-galactosidase: KNP414_01718, KNP414_02071, KNP414_03153, KNP414_04766, bgaM (KNP414_05990), KNP414_06207.
* Raffinose <=> Sucrose. Raffinose + H2O <=> D-Galactose + Sucrose (R01103, EC 3.2.1.22). Catalysed by alpha-galactosidase: melA2 (KNP414_01552); alpha-galactosidase: KNP414_04679, KNP414_06099, KNP414_06343.
* Raffinose <=> Melibiose. Raffinose + H2O <=> Melibiose + D-Fructose (R02410, EC 3.2.1.26). Catalysed by beta-fructofuranosidase: KNP414_01968, KNP414_03600.
* Melibiose <=> D-Glucose. Melibiose + H2O <=> D-Galactose + D-Glucose (R01101, EC 3.2.1.22). Catalysed by alpha-galactosidase: melA2; alpha-galactosidase: KNP414_04679, KNP414_06099, KNP414_06343.
* Stachyose <=> D-Gal alpha 1->6D-Gal alpha 1->6D-Glucose. Stachyose + H2O <=> D-Gal alpha 1->6D-Gal alpha 1->6D-Glucose + D-Fructose (R03635, EC 3.2.1.26). Catalysed by beta-fructofuranosidase: KNP414_01968, KNP414_03600.
* D-Gal alpha 1->6D-Gal alpha 1->6D-Glucose <=> D-Galactose. D-Gal alpha 1->6D-Gal alpha 1->6D-Glucose + H2O <=> D-Galactose + Melibiose (R05549, EC 3.2.1.22). Catalysed by alpha-galactosidase: melA2; alpha-galactosidase: KNP414_04679, KNP414_06099, KNP414_06343.
* Raffinose <=> Stachyose. Stachyose + H2O <=> Raffinose + D-Galactose (R03634, EC 3.2.1.22). Catalysed by alpha-galactosidase: melA2; alpha-galactosidase: KNP414_04679, KNP414_06099, KNP414_06343.
* sn-Glycerol 3-phosphate <=> Glycerone phosphate. sn-Glycerol 3-phosphate + NAD+ <=> Glycerone phosphate + NADH + H+ (R00842, EC 1.1.1.94). Catalysed by glycerol-3-phosphate dehydrogenase (NAD(P)+): gpsA (KNP414_02768).
* sn-Glycerol 3-phosphate <=> Glycerone phosphate. sn-Glycerol 3-phosphate + NADP+ <=> Glycerone phosphate + NADPH + H+ (R00844, EC 1.1.1.94). Catalysed by glycerol-3-phosphate dehydrogenase (NAD(P)+): gpsA.
* sn-Glycerol 3-phosphate <=> Glycerol. ATP + Glycerol <=> ADP + sn-Glycerol 3-phosphate (R00847, EC 2.7.1.30). Catalysed by glycerol kinase: KNP414_04777, glpK (KNP414_07838).
* sn-Glycerol 3-phosphate <=> Glycerone phosphate. sn-Glycerol 3-phosphate + FAD <=> Glycerone phosphate + FADH2 (R00848, EC 1.1.5.3). Catalysed by glycerol-3-phosphate dehydrogenase: glpD (KNP414_07837).
* sn-Glycerol 3-phosphate <=> 1-Acyl-sn-glycerol 3-phosphate. Acyl phosphate + sn-Glycerol 3-phosphate <=> 1-Acyl-sn-glycerol 3-phosphate + Orthophosphate (R12241, EC 2.3.1.275). Catalysed by acyl phosphate:glycerol-3-phosphate acyltransferase: KNP414_02767.
* 1,2-Diacyl-sn-glycerol <=> Phosphatidate. ATP + 1,2-Diacyl-sn-glycerol <=> ADP + Phosphatidate (R02240, EC 2.7.1.107). Catalysed by diacylglycerol kinase (ATP): KNP414_07252.
* 1,2-Diacyl-sn-glycerol <=> 3-D-Glucosyl-1,2-diacylglycerol. UDP-glucose + 1,2-Diacyl-sn-glycerol <=> UDP + 3-D-Glucosyl-1,2-diacylglycerol (R02689, EC 2.4.1.315). Catalysed by processive 1,2-diacylglycerol beta-glucosyltransferase: KNP414_00359, KNP414_00729.
* 3-D-Glucosyl-1,2-diacylglycerol <=> Diglucosyldiacylglycerol. 3-D-Glucosyl-1,2-diacylglycerol + UDP-glucose <=> Diglucosyldiacylglycerol + UDP (R04377, EC 2.4.1.315). Catalysed by processive 1,2-diacylglycerol beta-glucosyltransferase: KNP414_00359, KNP414_00729.
* N-Acetyl-D-glucosamine 6-phosphate <=> D-Glucosamine 6-phosphate. N-Acetyl-D-glucosamine 6-phosphate + H2O <=> D-Glucosamine 6-phosphate + Acetate (R02059, EC 3.5.1.25). Catalysed by N-acetylglucosamine-6-phosphate deacetylase: KNP414_01092.
* 3-(Methylthio)propanoate <=> 1,2-Dihydroxy-5-(methylthio)pent-1-en-3-one. 1,2-Dihydroxy-5-(methylthio)pent-1-en-3-one + Oxygen <=> 3-(Methylthio)propanoate + Formate + CO (R07363, EC 1.13.11.53). Catalysed by 1,2-dihydroxy-3-keto-5-methylthiopentene dioxygenase: mtnD.
* Phytic acid <=> D-myo-Inositol 1,2,4,5,6-pentakisphosphate. Phytic acid + H2O <=> D-myo-Inositol 1,2,4,5,6-pentakisphosphate + Orthophosphate (R03371, EC 3.1.3.8). Catalysed by 3-phytase: KNP414_00893, KNP414_05503.
* Lactosylceramide <=> Globotriaosylceramide. H2O + Globotriaosylceramide <=> D-Galactose + Lactosylceramide (R05961, EC 3.2.1.22). Catalysed by alpha-galactosidase: melA2; alpha-galactosidase: KNP414_04679, KNP414_06099, KNP414_06343.
* Globotriaosylceramide <=> Globoside. H2O + Globoside <=> N-Acetyl-D-galactosamine + Globotriaosylceramide (R05963, EC 3.2.1.52). Catalysed by hexosaminidase: KNP414_03214.
* GM3 <=> GM2. GM2 + H2O <=> GM3 + N-Acetyl-D-galactosamine (R06004, EC 3.2.1.52). Catalysed by hexosaminidase: KNP414_03214.
* Pectate <=> 4-(4-Deoxy-alpha-D-gluc-4-enuronosyl)-D-galacturonate. Pectate <=> 4-(4-Deoxy-alpha-D-gluc-4-enuronosyl)-D-galacturonate + Pectate (R02361, EC 4.2.2.2). Catalysed by pectate lyase: KNP414_00435, KNP414_00866, KNP414_03678, KNP414_04657; pectate lyase C: pelA (KNP414_00430).
* 5-Dehydro-4-deoxy-D-glucuronate <=> (4S)-4,6-Dihydroxy-2,5-dioxohexanoate (R04383, EC 5.3.1.17). Catalysed by 4-deoxy-L-threo-5-hexosulose-uronate ketol-isomerase: kduI (KNP414_06588).
* 4-Deoxy-L-threo-hex-4-enopyranuronate <=> 5-Dehydro-4-deoxy-D-glucuronate (R13196, EC 4.2.99.25). Catalysed by unsaturated pyranuronate lyase: KNP414_06776.
* Ethanolamine <=> Acetaldehyde. Ethanolamine <=> Acetaldehyde + Ammonia (R00749, EC 4.3.1.7). Catalysed by ethanolamine ammonia-lyase large subunit: eutB (KNP414_03483); ethanolamine ammonia-lyase small subunit: KNP414_03484; ethanolamine utilization protein EutA: KNP414_03482.
* CDP-diacylglycerol <=> Phosphatidylglycerophosphate. CDP-diacylglycerol + sn-Glycerol 3-phosphate <=> CMP + Phosphatidylglycerophosphate (R01801, EC 2.7.8.5). Catalysed by CDP-diacylglycerol---glycerol-3-phosphate 3-phosphatidyltransferase: KNP414_05740.
* CDP-diacylglycerol + Phosphatidylglycerol <=> Cardiolipin. Phosphatidylglycerol + CDP-diacylglycerol <=> Cardiolipin + CMP (R02030, EC 2.7.8.41). Catalysed by cardiolipin synthase (CMP-forming): KNP414_00079.
* Cardiolipin <=> Phosphatidylglycerol. 2 Phosphatidylglycerol <=> Cardiolipin + Glycerol (R07390, EC 2.7.8.-). Catalysed by cardiolipin synthase A/B: ywnE (KNP414_03577), KNP414_07352, KNP414_07741.
* D-Glucose 6-phosphate <=> D-Glucose. ATP + D-Glucose <=> ADP + D-Glucose 6-phosphate (R00299, EC 2.7.1.2). Catalysed by glucokinase: KNP414_00206, KNP414_01507, KNP414_06216.
* D-Glucose 6-phosphate <=> D-Fructose 6-phosphate (R00771, EC 5.3.1.9). Catalysed by glucose-6-phosphate isomerase: pgi.
* D-Ornithine <=> 5-Amino-2-oxopentanoic acid. D-Ornithine + 2-Oxo acid <=> 5-Amino-2-oxopentanoic acid + D-Amino acid (R02459, EC 2.6.1.21). Catalysed by D-alanine transaminase: KNP414_01685.
* Lactosylceramide <=> Glucosylceramide. Lactosylceramide + H2O <=> Glucosylceramide + D-Galactose (R03355, EC 3.2.1.23). Catalysed by beta-galactosidase: KNP414_01718, KNP414_02071, KNP414_03153, KNP414_04766, bgaM, KNP414_06207.
* Lactosylceramide sulfate <=> Gangliotriaosylceramide-II3 sulfate. Gangliotriaosylceramide-II3 sulfate + H2O <=> Lactosylceramide sulfate + N-Acetyl-D-galactosamine (R12963, EC 3.2.1.52). Catalysed by hexosaminidase: KNP414_03214.
* Glutathione <=> Cys-Gly. Glutathione + H2O <=> Cys-Gly + L-Glutamate (R00494, EC 3.4.19.13). Catalysed by gamma-glutamyltranspeptidase / glutathione hydrolase: KNP414_03241.
* Cys-Gly <=> Glycine + L-Cysteine. Cys-Gly + H2O <=> L-Cysteine + Glycine (R00899, EC 3.4.11.1). Catalysed by leucyl aminopeptidase: KNP414_00768.
* Glutathione <=> (5-L-Glutamyl)-L-amino acid. Glutathione + L-Amino acid <=> Cys-Gly + (5-L-Glutamyl)-L-amino acid (R01262, EC 2.3.2.2). Catalysed by gamma-glutamyltranspeptidase / glutathione hydrolase: KNP414_03241.
* R-S-Glutathione <=> R-S-Cysteinylglycine. R-S-Glutathione + H2O <=> R-S-Cysteinylglycine + L-Glutamate (R03916, EC 2.3.2.2). Catalysed by gamma-glutamyltranspeptidase / glutathione hydrolase: KNP414_03241.
* R-S-Cysteinylglycine <=> S-Substituted L-cysteine. R-S-Cysteinylglycine + H2O <=> S-Substituted L-cysteine + Glycine (R04951, EC 3.4.11.1). Catalysed by leucyl aminopeptidase: KNP414_00768.
* Glutathione disulfide <=> Glutathione. Hydrogen peroxide + 2 Glutathione <=> Glutathione disulfide + 2 H2O (R00274, EC 1.11.1.9). Catalysed by glutathione peroxidase: bsaA (KNP414_03012), bsaA2 (KNP414_07188).
* L-Fucose <=> L-Fuculose (R03163, EC 5.3.1.25, 5.3.1.3). Catalysed by L-fucose/D-arabinose isomerase: fucI (KNP414_04703).
* L-Fuculose 1-phosphate <=> Glycerone phosphate. L-Fuculose 1-phosphate <=> Glycerone phosphate + (S)-Lactaldehyde (R02262, EC 4.1.2.17). Catalysed by L-fuculose-phosphate aldolase: KNP414_06181.
* L-Fucono-1,5-lactone <=> L-Fuconate. L-Fucono-1,5-lactone + H2O <=> L-Fuconate (R10689, EC 3.1.1.120). Catalysed by L-fucono-1,5-lactonase: KNP414_04452, KNP414_05169.
* Nitroalkane <=> Nitrite. Ethylnitronate + Oxygen + Reduced FMN <=> Acetaldehyde + Nitrite + FMN + H2O (R00025, EC 1.13.12.16). Catalysed by nitronate monooxygenase: KNP414_05380.
* Peptide <=> L-Proline. Peptide + H2O <=> L-Proline + Peptide (R00135, EC 3.4.11.5). Catalysed by proline iminopeptidase: yclE (KNP414_05200).
* 4-Hydroxy-2-oxoglutarate <=> Glyoxylate. 4-Hydroxy-2-oxoglutarate <=> Pyruvate + Glyoxylate (R00470, EC 4.1.3.42). Catalysed by 2-dehydro-3-deoxyphosphogluconate aldolase / (4S)-4-hydroxy-2-oxoglutarate aldolase: KNP414_00580, KNP414_01528, KNP414_04771.
* L-Asparagine <=> L-Aspartate. ATP + L-Aspartate + Ammonia <=> AMP + Diphosphate + L-Asparagine (R00483, EC 6.3.1.1). Catalysed by aspartate--ammonia ligase: asnA (KNP414_03472).
* L-Asparagine <=> L-Aspartate. L-Asparagine + H2O <=> L-Aspartate + Ammonia (R00485, EC 3.5.1.1). Catalysed by L-asparaginase: KNP414_01144, ansZ (KNP414_05705).
* L-Asparagine <=> L-Aspartate. ATP + L-Aspartate + L-Glutamine + H2O <=> AMP + Diphosphate + L-Asparagine + L-Glutamate (R00578, EC 6.3.5.4). Catalysed by asparagine synthase (glutamine-hydrolysing): KNP414_00951, KNP414_03718, asnO (KNP414_06493).
* ITP <=> IMP. ITP + H2O <=> IMP + Diphosphate (R00720, EC 3.6.1.66). Catalysed by XTP/dITP diphosphohydrolase: KNP414_06494.
* ITP <=> IDP. ATP + IDP <=> ADP + ITP (R00722, EC 2.7.4.6). Catalysed by nucleoside-diphosphate kinase: ndk, ndk2.
* Ethanol <=> Acetaldehyde. Ethanol + NADP+ <=> Acetaldehyde + NADPH + H+ (R00746, EC 1.1.1.2). Catalysed by alcohol dehydrogenase (NADP+): adhC2 (KNP414_03146), adhA (KNP414_04556).
* Ethanol <=> Acetaldehyde. Ethanol + NAD+ <=> Acetaldehyde + NADH + H+ (R00754, EC 1.1.1.1). Catalysed by S-(hydroxymethyl)glutathione dehydrogenase / alcohol dehydrogenase: adhB, adhB2, adhB3; acetaldehyde dehydrogenase / alcohol dehydrogenase: adh2.
* D-Sorbitol <=> D-Fructose. D-Sorbitol + NAD+ <=> D-Fructose + NADH + H+ (R00875, EC 1.1.1.14). Catalysed by L-iditol 2-dehydrogenase: gutB, gutB2.
* D-Ribose <=> D-Ribose 5-phosphate. ATP + D-Ribose <=> ADP + D-Ribose 5-phosphate (R01051, EC 2.7.1.15). Catalysed by ribokinase: KNP414_01767, KNP414_03450.
* ADP-ribose <=> D-Ribose 5-phosphate. ADP-ribose + H2O <=> AMP + D-Ribose 5-phosphate (R01054, EC 3.6.1.13, 3.6.1.-). Catalysed by ADP-ribose diphosphatase: KNP414_02699.
* Butanal <=> Butanoyl-CoA. Butanal + CoA + NAD+ <=> Butanoyl-CoA + NADH + H+ (R01172, EC 1.2.1.10). Catalysed by acetaldehyde dehydrogenase / alcohol dehydrogenase: adh2; acetaldehyde dehydrogenase: KNP414_04362.
* O-Acetyl-L-homoserine <=> L-Homocysteine. O-Acetyl-L-homoserine + Hydrogen sulfide <=> L-Homocysteine + Acetate (R01287, EC 2.5.1.49). Catalysed by O-acetylhomoserine (thiol)-lyase: cysD.
* 2-Oxosuccinamate <=> Oxaloacetate. 2-Oxosuccinamate + H2O <=> Oxaloacetate + Ammonia (R00348, EC 3.5.1.3). Catalysed by omega-amidase: KNP414_04018.
* Acyl-[acyl-carrier protein] <=> trans-2,3-Dehydroacyl-[acyl-carrier protein]. Acyl-[acyl-carrier protein] + NADP+ <=> trans-2,3-Dehydroacyl-[acyl-carrier protein] + NADPH + H+ (R01404, EC 1.3.1.10). Catalysed by enoyl-[acyl-carrier protein] reductase I: fabI.
* 5-Methylcytosine <=> Thymine. 5-Methylcytosine + H2O <=> Thymine + Ammonia (R01411, EC 3.5.4.1). Catalysed by cytosine/creatinine deaminase: KNP414_03230, KNP414_03233.
* 1,4-beta-D-Xylan <=> D-Xylose. D-Xylose + 1,4-beta-D-Xylan <=> 1,4-beta-D-Xylan + H2O (R01433, EC 3.2.1.37). Catalysed by xylan 1,4-beta-xylosidase: KNP414_01380, KNP414_01696, KNP414_04221, KNP414_04414, xynB2 (KNP414_04444), KNP414_06115, KNP414_07818; xylan 1,4-beta-xylosidase: xylA (KNP414_02079).
* D-Xylose <=> D-Xylonolactone. D-Xylose + NAD+ <=> D-Xylonolactone + NADH + H+ (R01429, EC 1.1.1.121, 1.1.1.175). Catalysed by D-xylose 1-dehydrogenase (NADP+, D-xylono-1,5-lactone-forming): KNP414_02990.
* D-Xylonate <=> 2-Dehydro-3-deoxy-D-xylonate. D-Xylonate <=> 2-Dehydro-3-deoxy-D-xylonate + H2O (R02429, EC 4.2.1.82). Catalysed by xylonate dehydratase: yagF (KNP414_02099).
* 2-Dehydro-3-deoxy-D-xylonate <=> 2,5-Dioxopentanoate. 2-Dehydro-3-deoxy-D-xylonate <=> 2,5-Dioxopentanoate + H2O (R09186, EC 4.2.1.141). Catalysed by 2-dehydro-3-deoxy-D-arabinonate dehydratase: KNP414_02097.
* D-Xylose <=> D-Xylonolactone. D-Xylose + NADP+ <=> D-Xylonolactone + NADPH + H+ (R01430, EC 1.1.1.179). Catalysed by D-xylose 1-dehydrogenase (NADP+, D-xylono-1,5-lactone-forming): KNP414_02990.
* D-Xylose <=> D-Xylulose (R01432, EC 5.3.1.5). Catalysed by xylose isomerase: xylA2.
* Cob(I)alamin <=> Cobamide coenzyme. ATP + Cob(I)alamin <=> Triphosphate + Cobamide coenzyme (R01492, EC 2.5.1.17). Catalysed by cob(I)alamin adenosyltransferase: yvqK.
* Deoxycytidine <=> dCMP. dCMP + H2O <=> Deoxycytidine + Orthophosphate (R01664, EC 3.1.3.5, 3.1.3.89). Catalysed by 5'-nucleotidase: KNP414_01180; 2',3'-cyclic-nucleotide 2'-phosphodiesterase / 3'-nucleotidase / 5'-nucleotidase: KNP414_06326; 5'-deoxynucleotidase: KNP414_01286; 5'-nucleotidase / UDP-sugar diphosphatase: KNP414_07378.

Name of this pathway: Metabolic pathways - Paenibacillus mucilaginosus KNP414
KEGG pathway pms01100
